Orth2011_E.coli_MetabolicNetwork (findCP/findCPcli): Reactions with no subsystem (part 4 of 4)
Organism: Escherichia coli str. K-12 substr. MG1655
764 reactions and 140 genes.

611. phosphatidylglycerophosphate transport via ABC system (n-C14:1, periplasm)
   ATP [cytoplasm] + H2O [cytoplasm] + Phosphatidylglycerophosphate (ditetradec-7-enoyl, n-C14:1) [cytoplasm] => ADP [cytoplasm] + H+ [cytoplasm] + Phosphatidylglycerophosphate (ditetradec-7-enoyl, n-C14:1) [periplasm] + Phosphate [cytoplasm]
   Genes: msbA Closed in the default model.

612. phosphatidylglycerophosphate transport via ABC system (n-C16:0, periplasm)
   ATP [cytoplasm] + H2O [cytoplasm] + Phosphatidylglycerophosphate (dihexadecanoyl, n-C16:0) [cytoplasm] => ADP [cytoplasm] + H+ [cytoplasm] + Phosphatidylglycerophosphate (dihexadecanoyl, n-C16:0) [periplasm] + Phosphate [cytoplasm]
   Genes: msbA Closed in the default model.

613. phosphatidylglycerophosphate transport via ABC system (n-C16:1, periplasm)
   ATP [cytoplasm] + H2O [cytoplasm] + Phosphatidylglycerophosphate (dihexadec-9-enoyl, n-C16:1) [cytoplasm] => ADP [cytoplasm] + H+ [cytoplasm] + Phosphatidylglycerophosphate (dihexadec-9-enoyl, n-C16:1) [periplasm] + Phosphate [cytoplasm]
   Genes: msbA Closed in the default model.

614. phosphatidylglycerophosphate transport via ABC system (n-C18:0, periplasm)
   ATP [cytoplasm] + H2O [cytoplasm] + Phosphatidylglycerophosphate (dioctadecanoyl, n-C18:0) [cytoplasm] => ADP [cytoplasm] + H+ [cytoplasm] + Phosphatidylglycerophosphate (dioctadecanoyl, n-C18:0) [periplasm] + Phosphate [cytoplasm]
   Genes: msbA Closed in the default model.

615. phosphatidylglycerophosphate transport via ABC system (n-C18:1, periplasm)
   ATP [cytoplasm] + H2O [cytoplasm] + Phosphatidylglycerophosphate (dioctadec-11-enoyl, n-C18:1) [cytoplasm] => ADP [cytoplasm] + H+ [cytoplasm] + Phosphatidylglycerophosphate (dioctadec-11-enoyl, n-C18:1) [periplasm] + Phosphate [cytoplasm]
   Genes: msbA Closed in the default model.

616. protoheme transport via ABC system (periplasm), EC 3.6.3.41
   ATP [cytoplasm] + H2O [cytoplasm] + Protoheme [cytoplasm] => ADP [cytoplasm] + H+ [cytoplasm] + Protoheme [periplasm] + Phosphate [cytoplasm] Closed in the default model.

617. protoheme transport irreversible out via diffusion (periplasm to extracellular)
   Protoheme [periplasm] => Protoheme [extracellular] Closed in the default model.

618. L-phenylalanine reversible transport via proton symport (periplasm)
   H+ [periplasm] => H+ [cytoplasm] + L-Phenylalanine [cytoplasm]

619. phosphate transport via diffusion (extracellular to periplasm)
   Phosphate [extracellular] => Phosphate [periplasm]

620. Pantothenate sodium symporter (periplasm)
   Sodium [periplasm] => Sodium [cytoplasm] + (R)-Pantothenate [cytoplasm]
   Genes: panF

621. Na+/Propionate symporter (periplasm)
   Sodium [periplasm] => Sodium [cytoplasm] + Propionate (n-C3:0) [cytoplasm]
   Genes: putP Closed in the default model.

622. 3-phenylpropionate transport via proton symport, reversible (periplasm)
   H+ [cytoplasm] + Phenylpropanoate [cytoplasm] => H+ [periplasm]
   Genes: hcaT

623. L-Prolinylglycine (Pro-Gly) transport via ABC system (periplasm)
   ATP + H2O => ADP + H+ + Phosphate + L-Prolinylglycine  (cytoplasm) Closed in the default model.

624. psicoselysine transport via proton symport (periplasm)
   H+ [cytoplasm] + psicoselysine [cytoplasm] => H+ [periplasm]
   Genes: frlA

625. putrescine transport via ABC system (periplasm), EC 3.6.3.31
   ATP + H2O => ADP + H+ + Phosphate + Putrescine  (cytoplasm)

626. putrescine transport in via proton symport
   H+ [periplasm] => H+ [cytoplasm] + Putrescine [cytoplasm]

627. pyruvate reversible transport via proton symport (periplasm)
   H+ [periplasm] => H+ [cytoplasm] + Pyruvate [cytoplasm]

628. Quinate dehydrogenase, EC 1.1.1.24, 1.1.1.282
   NAD+ => 3-Dehydroquinate + 2 H+ + NADH  (cytoplasm)
   Genes: ydiB

629. rhamnosyltransferase I (LPS core biosynthesis)
   dTDP + H+ + inner core oligosaccharide lipid A (E coli) => dTDP-L-rhamnose + kdo-phospho-heptosyl-phospho-heptosyl-heptosyl-kdo2-lipidA  (cytoplasm)
   Genes: waaS

630. D-ribose transport via ABC system (periplasm), EC 3.6.3.17
   ATP [cytoplasm] + H2O [cytoplasm] + D-Ribose [periplasm] => ADP [cytoplasm] + H+ [cytoplasm] + Phosphate [cytoplasm] + D-Ribose [cytoplasm] Closed in the default model.

631. L-rhamnose transport via proton symport (periplasm)
   H+ [periplasm] => H+ [cytoplasm] + L-Rhamnose [cytoplasm]
   Genes: rhaT Closed in the default model.

632. sedoheptulose 7-phosphate isomerase, EC 5.3.1.28
   D-Glycero-D-manno-heptose 7-phosphate => Sedoheptulose 7-phosphate  (cytoplasm)
   Genes: gmhA

633. shikimate transport in via proton symport (periplasm)
   H+ [periplasm] => H+ [cytoplasm] + Shikimate [cytoplasm]
   Genes: shiA

634. sulfate transport via diffusion (extracellular to periplasm)
   Sulfate [extracellular] => Sulfate [periplasm]

635. sulfoacetate transport via ABC system (periplasm)
   ATP + H2O => ADP + H+ + Phosphate + sulfoacetate  (cytoplasm) Closed in the default model.

636. D-tartrate transport via proton symport (3 H) (periplasm)
   3 H+ [periplasm] => 3 H+ [cytoplasm] + D-tartrate [cytoplasm]
   Genes: dcuB Closed in the default model.

637. taurine transport via ABC system (periplasm), EC 3.6.3.36
   ATP + H2O => ADP + H+ + Phosphate + Taurine  (cytoplasm) Closed in the default model.

638. thiol:disulfide reductase (DsbC)
   fused thiol:disulfide interchange protein (reduced) => fused thiol:disulfide interchange protein (oxidized)  (cytoplasm) Closed in the default model.

639. thiol:disulfide reductase (DsbG)
   fused thiol:disulfide interchange protein (reduced) => fused thiol:disulfide interchange protein (oxidized)  (cytoplasm) Closed in the default model.

640. thiamine transport via ABC system (periplasm)
   ADP + H+ + Phosphate + Thiamin => ATP + H2O  (cytoplasm)

641. thymine transport out via proton antiport (periplasm)
   H+ [periplasm] + Thymine [cytoplasm] => H+ [cytoplasm] Closed in the default model.

642. phospho-L-tyrosine phosphatase (periplasmic)
   H2O => Phosphate + L-Tyrosine  (periplasm)
   Genes: aphA Closed in the default model.

643. UDP-N-acetylglucosamine acyltransferase, EC 2.3.1.129
   (R)-3-Hydroxytetradecanoyl-[acyl-carrier protein] + UDP-N-acetyl-D-glucosamine => acyl carrier protein + UDP-3-O-(3-hydroxytetradecanoyl)-N-acetylglucosamine  (cytoplasm)

644. UDP-3-O-acetylglucosamine deacetylase, EC 3.5.1.108
   H2O + UDP-3-O-(3-hydroxytetradecanoyl)-N-acetylglucosamine => Acetate + UDP-3-O-(3-hydroxytetradecanoyl)-D-glucosamine  (cytoplasm)
   Genes: lpxC

645. acetate reversible transport via proton symport (periplasm)
   Acetate [cytoplasm] + H+ [cytoplasm] => Acetate [periplasm] + H+ [periplasm]

646. Na+/Acetate symport (periplasm)
   Acetate [periplasm] + Sodium [periplasm] => Acetate [cytoplasm] + Sodium [cytoplasm]
   Genes: actP

647. UDP-3-O-(3-hydroxymyristoyl)glucosamine acyltransferase, EC 2.3.1.191
   (R)-3-Hydroxytetradecanoyl-[acyl-carrier protein] + UDP-3-O-(3-hydroxytetradecanoyl)-D-glucosamine => acyl carrier protein + H+ + UDP-2,3-bis(3-hydroxytetradecanoyl)glucosamine  (cytoplasm)
   Genes: lpxD

648. Lipid A disaccaride synthase, EC 2.4.1.182
   2,3-Bis(3-hydroxytetradecanoyl)-beta-D-glucosaminyl 1-phosphate + UDP-2,3-bis(3-hydroxytetradecanoyl)glucosamine => H+ + Lipid A Disaccharide + UDP  (cytoplasm)
   Genes: lpxB

649. Tetraacyldisaccharide 4'kinase, EC 2.7.1.130
   ATP + Lipid A Disaccharide => ADP + H+ + 2,3,2'3'-Tetrakis(beta-hydroxymyristoyl)-D-glucosaminyl-1,6-beta-D-glucosamine 1,4'-bisphosphate  (cytoplasm)
   Genes: lpxK

650. UDP-sugar hydrolase, EC 3.6.1.54
   H2O + UDP-2,3-bis(3-hydroxytetradecanoyl)glucosamine => 2 H+ + 2,3-Bis(3-hydroxytetradecanoyl)-beta-D-glucosaminyl 1-phosphate + UMP  (cytoplasm)
   Genes: lpxH

651. UDP-glucuronate C-4'' decarboxylase, EC 1.1.1.305
   NAD+ + UDP-D-glucuronate => CO2 + NADH + UDP-4-keto-pyranose  (cytoplasm)
   Genes: arnA Closed in the default model.

652. transport (cytoplasm to periplasm)
   undecaprenyl phosphate-4-amino-4-deoxy-L-arabinose [periplasm] => undecaprenyl phosphate-4-amino-4-deoxy-L-arabinose [cytoplasm]

653. undecaprenyl phosphate-L-Ara4FN formylase
   Formate + undecaprenyl phosphate-4-amino-4-deoxy-L-arabinose => H2O + undecaprenyl phosphate-4-amino-4-formyl-L-arabinose  (cytoplasm)
   Genes: arnD

654. undecaprenyl phosphate-L-Ara4FN transferase
   undecaprenyl phosphate-4-amino-4-formyl-L-arabinose + UDP => Undecaprenyl phosphate + uridine 5''-diphospho-{beta}-4-deoxy-4-formamido-L-arabinose  (cytoplasm)
   Genes: arnC

655. undecaprenyl phosphate transport (cytoplasm to periplasm)
   Undecaprenyl phosphate [cytoplasm] => Undecaprenyl phosphate [periplasm]

656. UDP-L-Ara4N formyltransferase, EC 2.1.2.13
   H+ + 5,6,7,8-Tetrahydrofolate + uridine 5''-diphospho-{beta}-4-deoxy-4-formamido-L-arabinose => 10-Formyltetrahydrofolate + uridine 5''-diphospho-{beta}-4-deoxy-4-amino-L-arabinose  (cytoplasm)
   Genes: arnA

657. L-valine transport via ABC system (periplasm)
   ATP + H2O => ADP + H+ + Phosphate + L-Valine  (cytoplasm) Closed in the default model.

658. xanthine transport in via proton symport (periplasm)
   H+ [periplasm] => H+ [cytoplasm] + Xanthine [cytoplasm] Closed in the default model.

659. Xanthosine transport via proton symport (periplasm)
   H+ [cytoplasm] + Xanthosine [cytoplasm] => H+ [periplasm] + Xanthosine [periplasm]
   Genes: xapB

660. L-xylulose transport in via proton symport (periplasm)
   H+ [cytoplasm] + L-Xylulose [cytoplasm] => H+ [periplasm]

661. D-xylose transport via ABC system (periplasm)
   ATP + H2O => ADP + H+ + Phosphate + D-Xylose  (cytoplasm) Closed in the default model.

662. D-xylose transport in via proton symport (periplasm)
   H+ [periplasm] => H+ [cytoplasm] + D-Xylose [cytoplasm]
   Genes: xylE Closed in the default model.

663. zinc (Zn+2) transport via diffusion (extracellular to periplasm)
   Zinc [extracellular] => Zinc [periplasm]

664. adenosine transport in via proton symport (periplasm)
   Adenosine [periplasm] + H+ [periplasm] => Adenosine [cytoplasm] + H+ [cytoplasm]

665. adenosine transport in via proton symport, reversible (periplasm)
   Adenosine [cytoplasm] + H+ [cytoplasm] => Adenosine [periplasm] + H+ [periplasm]
   Genes: xapB

666. L-alanine transport via ABC system (periplasm)
   L-Alanine [periplasm] + ATP [cytoplasm] + H2O [cytoplasm] => ADP [cytoplasm] + L-Alanine [cytoplasm] + H+ [cytoplasm] + Phosphate [cytoplasm]

667. L-alanine reversible transport via proton symport (periplasm)
   L-Alanine [cytoplasm] + H+ [cytoplasm] => L-Alanine [periplasm] + H+ [periplasm]

668. L-alanine transport in via proton symport (periplasm)
   L-Alanine [periplasm] + H+ [periplasm] => L-Alanine [cytoplasm] + H+ [cytoplasm]
   Genes: cycA

669. L-alanine transport in via sodium symport (periplasm)
   L-Alanine [periplasm] + Sodium [periplasm] => L-Alanine [cytoplasm] + Sodium [cytoplasm]
   Genes: yaaJ

670. L-arabinose transport via ABC system (periplasm), EC 3.6.3.17
   L-Arabinose [periplasm] + ATP [cytoplasm] + H2O [cytoplasm] => ADP [cytoplasm] + L-Arabinose [cytoplasm] + H+ [cytoplasm] + Phosphate [cytoplasm] Closed in the default model.

671. L-arabinose transport via proton antiport (periplasm)
   L-Arabinose [cytoplasm] + H+ [periplasm] => L-Arabinose [periplasm] + H+ [cytoplasm]
   Genes: ydeA Closed in the default model.

672. L-arabinose transport via proton symport (periplasm)
   L-Arabinose [periplasm] + H+ [periplasm] => L-Arabinose [cytoplasm] + H+ [cytoplasm]
   Genes: araE

673. Arginine/agmatine antiport (periplasm)
   Agmatine [cytoplasm] + L-Arginine [periplasm] => L-Arginine [cytoplasm]
   Genes: adiC

674. L-arginine transport out via proton antiport (cytoplasm to periplasm)
   L-Arginine [cytoplasm] + H+ [periplasm] => L-Arginine [periplasm] + H+ [cytoplasm]
   Genes: argO Closed in the default model.

675. arginine/ornithine antiporter (periplasm)
   L-Arginine [periplasm] + Ornithine [cytoplasm] => L-Arginine [cytoplasm] + Ornithine [periplasm]
   Genes: ydgI Closed in the default model.

676. ornithine transport via ABC system (periplasm), EC 3.6.3.21
   ATP [cytoplasm] + H2O [cytoplasm] + Ornithine [periplasm] => ADP [cytoplasm] + H+ [cytoplasm] + Ornithine [cytoplasm] + Phosphate [cytoplasm] Closed in the default model.

677. putrescine/ornithine antiporter (periplasm)
   Ornithine [cytoplasm] => Ornithine [periplasm] + Putrescine [cytoplasm]
   Genes: potE

678. L-arginine transport via ABC system (periplasm), EC 3.6.3.21
   L-Arginine [periplasm] + ATP [cytoplasm] + H2O [cytoplasm] => ADP [cytoplasm] + L-Arginine [cytoplasm] + H+ [cytoplasm] + Phosphate [cytoplasm] Closed in the default model.

679. L-aspartate transport via ABC system (periplasm), EC 3.6.3.21
   L-Aspartate [periplasm] + ATP [cytoplasm] + H2O [cytoplasm] => ADP [cytoplasm] + L-Aspartate [cytoplasm] + H+ [cytoplasm] + Phosphate [cytoplasm] Closed in the default model.

680. L-aspartate transport in via proton symport (periplasm) reversible
   L-Aspartate [cytoplasm] + H+ [cytoplasm] => L-Aspartate [periplasm] + H+ [periplasm]

681. Aspartate transport via proton symport (2 H) (periplasm)
   L-Aspartate [periplasm] + 2 H+ [periplasm] => L-Aspartate [cytoplasm] + 2 H+ [cytoplasm]
   Genes: dctA Closed in the default model.

682. L-asparate transport via proton symport (3 H) (periplasm)
   L-Aspartate [periplasm] + 3 H+ [periplasm] => L-Aspartate [cytoplasm] + 3 H+ [cytoplasm] Closed in the default model.

683. L-aspartate transport in via proton symport (periplasm)
   L-Aspartate [periplasm] + H+ [periplasm] => L-Aspartate [cytoplasm] + H+ [cytoplasm]
   Genes: gltP

684. succinate:aspartate antiporter (periplasm)
   L-Aspartate [periplasm] + Succinate [cytoplasm] => L-Aspartate [cytoplasm] + Succinate [periplasm] Closed in the default model.

685. succinate transport via proton symport (2 H) (periplasm)
   2 H+ [periplasm] + Succinate [periplasm] => 2 H+ [cytoplasm] + Succinate [cytoplasm]
   Genes: dctA Closed in the default model.

686. Citrate transport via succinate antiport (periplasm)
   Citrate [periplasm] + Succinate [cytoplasm] => Citrate [cytoplasm] + Succinate [periplasm]
   Genes: citT Closed in the default model.

687. citrate transport out via proton antiport (periplasm)
   Citrate [cytoplasm] + H+ [periplasm] => Citrate [periplasm] + H+ [cytoplasm] Closed in the default model.

688. Succintate transport via proton symport (3 H) (periplasm)
   3 H+ [periplasm] + Succinate [periplasm] => 3 H+ [cytoplasm] + Succinate [cytoplasm] Closed in the default model.

689. succinate transport out via proton antiport (periplasm)
   H+ [periplasm] + Succinate [cytoplasm] => H+ [cytoplasm] + Succinate [periplasm] Closed in the default model.

690. Tartrate/succinate antiporter (periplasm)
   Succinate [periplasm] + L-tartrate [cytoplasm] => Succinate [cytoplasm]
   Genes: ttdT

691. succinate:fumarate antiporter (periplasm)
   Succinate [cytoplasm] => Fumarate [cytoplasm] + Succinate [periplasm] Closed in the default model.

692. succinate:malate antiporter (periplasm)
   L-Malate [periplasm] + Succinate [cytoplasm] => L-Malate [cytoplasm] + Succinate [periplasm] Closed in the default model.

693. L-malate transport out via proton antiport (periplasm)
   H+ [periplasm] + L-Malate [cytoplasm] => H+ [cytoplasm] + L-Malate [periplasm] Closed in the default model.

694. Malate transport via proton symport (2 H) (periplasm)
   2 H+ [periplasm] + L-Malate [periplasm] => 2 H+ [cytoplasm] + L-Malate [cytoplasm]
   Genes: dctA Closed in the default model.

695. Malate transport via proton symport (3 H) (periplasm)
   3 H+ [periplasm] + L-Malate [periplasm] => 3 H+ [cytoplasm] + L-Malate [cytoplasm] Closed in the default model.

696. succinate:D-tartrate antiporter (periplasm)
   Succinate [cytoplasm] => Succinate [periplasm] + D-tartrate [cytoplasm]
   Genes: dcuB Closed in the default model.

697. Lysine/Cadaverine antiporter (periplasm)
   1,5-Diaminopentane [cytoplasm] + H+ [periplasm] + L-Lysine [periplasm] => H+ [cytoplasm] + L-Lysine [cytoplasm]
   Genes: cadB Closed in the default model.

698. L-lysine transport out via proton antiport (cytoplasm to periplasm)
   H+ [periplasm] + L-Lysine [cytoplasm] => H+ [cytoplasm] + L-Lysine [periplasm]
   Genes: argO Closed in the default model.

699. L-lysine transport via ABC system (periplasm), EC 3.6.3.21
   ATP [cytoplasm] + H2O [cytoplasm] + L-Lysine [periplasm] => ADP [cytoplasm] + H+ [cytoplasm] + L-Lysine [cytoplasm] + Phosphate [cytoplasm] Closed in the default model.

700. L-lysine transport in via proton symport (periplasm)
   H+ [periplasm] + L-Lysine [periplasm] => H+ [cytoplasm] + L-Lysine [cytoplasm]
   Genes: lysP Closed in the default model.

701. Chloramphenicol transport via diffusion (extracellular to periplasm)
   Chloramphenicol [extracellular] => Chloramphenicol [periplasm] Closed in the default model.

702. Chloramphenicol transport via TolC system
   Chloramphenicol [periplasm] + H+ [periplasm] => Chloramphenicol [extracellular] + H+ [cytoplasm] Closed in the default model.

703. D-carnitine transport via ABC system (periplasm)
   ATP [cytoplasm] + D-Carnitine [periplasm] + H2O [cytoplasm] => ADP [cytoplasm] + D-Carnitine [cytoplasm] + H+ [cytoplasm] + Phosphate [cytoplasm] Closed in the default model.

704. L-carnitine/D-carnitine antiporter (periplasm)
   D-Carnitine [cytoplasm] + L-Carnitine [periplasm] => D-Carnitine [periplasm] + L-Carnitine [cytoplasm]
   Genes: caiT

705. D-carnitine outward transport (H+ antiport)
   D-Carnitine [periplasm] + H+ [periplasm] => D-Carnitine [cytoplasm] + H+ [cytoplasm]
   Genes: proP

706. L-carnitine outward transport (H+ antiport)
   L-Carnitine [cytoplasm] + H+ [cytoplasm] => L-Carnitine [periplasm] + H+ [periplasm]
   Genes: proP

707. L-carnitine transport via ABC system (periplasm)
   ATP [cytoplasm] + L-Carnitine [periplasm] + H2O [cytoplasm] => ADP [cytoplasm] + L-Carnitine [cytoplasm] + H+ [cytoplasm] + Phosphate [cytoplasm] Closed in the default model.

708. Carnitine/butyrobetaine antiporter (periplasm)
   L-Carnitine [periplasm] + gamma-butyrobetaine [cytoplasm] => L-Carnitine [cytoplasm]
   Genes: caiT Closed in the default model.

709. L-cysteine export via ABC system (cytoplasm to periplasm), EC 3.6.3.21
   ATP [cytoplasm] + L-Cysteine [cytoplasm] + H2O [cytoplasm] => ADP [cytoplasm] + L-Cysteine [periplasm] + H+ [cytoplasm] + Phosphate [cytoplasm] Closed in the default model.

710. L-cysteine uptake via ABC system (periplasm), EC 3.6.3.21
   ATP [cytoplasm] + L-Cysteine [periplasm] + H2O [cytoplasm] => ADP [cytoplasm] + L-Cysteine [cytoplasm] + H+ [cytoplasm] + Phosphate [cytoplasm] Closed in the default model.

711. L-cysteine export via facilitated transport
   L-Cysteine [cytoplasm] => L-Cysteine [periplasm] Closed in the default model.

712. cytidine transport in via proton symport (periplasm)
   Cytidine [periplasm] + H+ [periplasm] => Cytidine [cytoplasm] + H+ [cytoplasm]

713. cytidine transport in via proton symport, reversible (periplasm)
   Cytidine [cytoplasm] + H+ [cytoplasm] => Cytidine [periplasm] + H+ [periplasm]
   Genes: xapB

714. Doxorubicin transport via diffusion (extracellular to periplasm)
   doxorubicin [extracellular] => doxorubicin [periplasm] Closed in the default model.

715. Doxorubicin transport via TolC system
   doxorubicin [periplasm] + H+ [periplasm] => doxorubicin [extracellular] + H+ [cytoplasm] Closed in the default model.

716. formate transport via proton symport (uptake only, periplasm)
   Formate [periplasm] + H+ [periplasm] => Formate [cytoplasm] + H+ [cytoplasm] Closed in the default model.

717. formate transport via diffusion (cytoplasm to periplasm)
   Formate [cytoplasm] => Formate [periplasm] Closed in the default model.

718. Fusidic acid transport via diffusion (extracellular to periplasm)
   fusidic acid [extracellular] => fusidic acid [periplasm] Closed in the default model.

719. Fusidic acid transport via TolC system
   fusidic acid [periplasm] + H+ [periplasm] => fusidic acid [extracellular] + H+ [cytoplasm] Closed in the default model.

720. 1,4-alpha-glucan branching enzyme (glycogen -> bglycogen), EC 2.4.1.18
   Glycogen => branching glycogen  (cytoplasm)
   Genes: glgB

721. glycogen phosphorylase, EC 2.4.1.1
   branching glycogen + Phosphate => D-Glucose 1-phosphate  (cytoplasm)

722. glucose-1-phosphate adenylyltransferase, EC 2.7.7.27
   ATP + D-Glucose 1-phosphate + H+ => ADPglucose + Diphosphate  (cytoplasm)
   Genes: glgC

723. glycogen synthase (ADPGlc), EC 2.4.1.21
   ADPglucose => ADP + Glycogen + H+  (cytoplasm)
   Genes: glgA

724. glycogen phosphorylase
   Glycogen + Phosphate => D-Glucose 1-phosphate  (cytoplasm)

725. glycogen debranching enzyme (bglycogen -> glycogen), EC 2.4.1.18
   branching glycogen => Glycogen  (cytoplasm)
   Genes: glgX

726. glycolate transport via proton symport, reversible (periplasm)
   Glycolate [cytoplasm] + H+ [cytoplasm] => Glycolate [periplasm] + H+ [periplasm]

727. glycolate transport via sodium symport (periplasm)
   Glycolate [periplasm] + Sodium [periplasm] => Glycolate [cytoplasm] + Sodium [cytoplasm]
   Genes: actP

728. glycine transport in via proton symport (periplasm)
   Glycine [periplasm] + H+ [periplasm] => Glycine [cytoplasm] + H+ [cytoplasm]

729. glycine reversible transport via proton symport (periplasm)
   Glycine [cytoplasm] + H+ [cytoplasm] => Glycine [periplasm] + H+ [periplasm]

730. glycine transport in via sodium symport (periplasm)
   Glycine [periplasm] + Sodium [periplasm] => Glycine [cytoplasm] + Sodium [cytoplasm]
   Genes: yaaJ

731. glutathione export via ABC system (cytoplasm to periplasm)
   ATP [cytoplasm] + Reduced glutathione [cytoplasm] + H2O [cytoplasm] => ADP [cytoplasm] + Reduced glutathione [periplasm] + H+ [cytoplasm] + Phosphate [cytoplasm]

732. Reduced glutathione via ABC system (periplasm)
   ATP [cytoplasm] + Reduced glutathione [periplasm] + H2O [cytoplasm] => ADP [cytoplasm] + Reduced glutathione [cytoplasm] + H+ [cytoplasm] + Phosphate [cytoplasm] Closed in the default model.

733. inosine transport in via proton symport (periplasm)
   H+ [periplasm] + Inosine [periplasm] => H+ [cytoplasm] + Inosine [cytoplasm]
   Genes: nupG

734. inosine transport in via proton symport, reversible (periplasm)
   H+ [cytoplasm] + Inosine [cytoplasm] => H+ [periplasm] + Inosine [periplasm]
   Genes: xapB

735. Lactose transport via proton aniport (periplasm)
   H+ [periplasm] + Lactose [cytoplasm] => H+ [cytoplasm] + Lactose [periplasm] Closed in the default model.

736. Lactose transport via proton symport (periplasm)
   H+ [periplasm] + Lactose [periplasm] => H+ [cytoplasm] + Lactose [cytoplasm]
   Genes: lacY Closed in the default model.

737. melibiose transport in via symport (periplasm)
   H+ [periplasm] + Melibiose [periplasm] => H+ [cytoplasm] + Melibiose [cytoplasm]
   Genes: melB Closed in the default model.

738. melibiose transport in via antiport (periplasm)
   H+ [periplasm] + Melibiose [cytoplasm] => H+ [cytoplasm] + Melibiose [periplasm]
   Genes: ydeA Closed in the default model.

739. Minocycline transport via diffusion (extracellular to periplasm)
   minocycline [extracellular] => minocycline [periplasm] Closed in the default model.

740. Minocycline transport via TolC system
   H+ [periplasm] + minocycline [periplasm] => H+ [cytoplasm] + minocycline [extracellular] Closed in the default model.

741. Novobiocin transport via diffusion (extracellular to periplasm)
   novobiocin [extracellular] => novobiocin [periplasm]
   Genes: spontaneous Closed in the default model.

742. Novobiocin transport via TolC system
   H+ [periplasm] + novobiocin [periplasm] => H+ [cytoplasm] + novobiocin [extracellular] Closed in the default model.

743. L-proline transport via ABC system (periplasm)
   ATP [cytoplasm] + H2O [cytoplasm] + L-Proline [periplasm] => ADP [cytoplasm] + H+ [cytoplasm] + Phosphate [cytoplasm] + L-Proline [cytoplasm] Closed in the default model.

744. L-proline reversible transport via proton symport (periplasm)
   H+ [cytoplasm] + L-Proline [cytoplasm] => H+ [periplasm] + L-Proline [periplasm]
   Genes: proP

745. Na+/Proline-L symporter (periplasm)
   Sodium [periplasm] + L-Proline [periplasm] => Sodium [cytoplasm] + L-Proline [cytoplasm]
   Genes: putP

746. Rifampin transport via diffusion (extracellular to periplasm)
   rifampin [extracellular] => rifampin [periplasm]
   Genes: spontaneous Closed in the default model.

747. Rifampin transport via TolC system
   H+ [periplasm] + rifampin [periplasm] => H+ [cytoplasm] + rifampin [extracellular] Closed in the default model.

748. L-serine reversible transport via proton symport (periplasm)
   H+ [cytoplasm] + L-Serine [cytoplasm] => H+ [periplasm] + L-Serine [periplasm]

749. L-serine via sodium symport (periplasm)
   Sodium [periplasm] + L-Serine [periplasm] => Sodium [cytoplasm] + L-Serine [cytoplasm]
   Genes: sstT

750. spermidine transport via ABC system (periplasm), EC 3.6.3.31
   ATP [cytoplasm] + H2O [cytoplasm] + Spermidine [periplasm] => ADP [cytoplasm] + H+ [cytoplasm] + Phosphate [cytoplasm] + Spermidine [cytoplasm] Closed in the default model.

751. spermidine transport out via proton antiport (periplasm)
   H+ [periplasm] + Spermidine [cytoplasm] => H+ [cytoplasm] + Spermidine [periplasm] Closed in the default model.

752. thymidine transport in via proton symport (periplasm)
   H+ [periplasm] + Thymidine [periplasm] => H+ [cytoplasm] + Thymidine [cytoplasm]

753. thymidine transport in via proton symport, reversible (periplasm)
   H+ [cytoplasm] + Thymidine [cytoplasm] => H+ [periplasm] + Thymidine [periplasm]
   Genes: xapB

754. L-threonine deaminase, EC 4.3.1.19
   L-Threonine => 2-Oxobutanoate + Ammonium  (cytoplasm)

755. L-threonine transport via ABC system (periplasm)
   ATP [cytoplasm] + H2O [cytoplasm] + L-Threonine [periplasm] => ADP [cytoplasm] + H+ [cytoplasm] + Phosphate [cytoplasm] + L-Threonine [cytoplasm] Closed in the default model.

756. L-threonine efflux transport via proton antiport (periplasm)
   H+ [periplasm] + L-Threonine [cytoplasm] => H+ [cytoplasm] + L-Threonine [periplasm] Closed in the default model.

757. L-threonine  via sodium symport (periplasm)
   Sodium [periplasm] + L-Threonine [periplasm] => Sodium [cytoplasm] + L-Threonine [cytoplasm]
   Genes: sstT

758. L-threonine reversible transport via proton symport (periplasm)
   H+ [cytoplasm] + L-Threonine [cytoplasm] => H+ [periplasm] + L-Threonine [periplasm]
   Genes: tdcC

759. Tetracycline transport via diffusion (extracellular to periplasm)
   tetracycline [extracellular] => tetracycline [periplasm] Closed in the default model.

760. Tetracycline transport via TolC system
   H+ [periplasm] + tetracycline [periplasm] => H+ [cytoplasm] + tetracycline [extracellular] Closed in the default model.

761. uracil transport in via proton symport (periplasm)
   H+ [periplasm] + Uracil [periplasm] => H+ [cytoplasm] + Uracil [cytoplasm]
   Genes: uraA

762. uracil transport in via proton symport, reversible (periplasm)
   H+ [cytoplasm] + Uracil [cytoplasm] => H+ [periplasm] + Uracil [periplasm]
   Genes: rutG

763. uridine transport in via proton symport (periplasm)
   H+ [periplasm] + Uridine [periplasm] => H+ [cytoplasm] + Uridine [cytoplasm]

764. uridine transport in via proton symport, reversible (periplasm)
   H+ [cytoplasm] + Uridine [cytoplasm] => H+ [periplasm] + Uridine [periplasm]
   Genes: xapB